Glycerolipid metabolism in Chlamydomonas reinhardtii (part 4 of 4)
Subsystem of Model Exported from COBRA Toolbox (arendma/COMMIT), a genome-scale metabolic model of Chlamydomonas reinhardtii. It holds 348 reactions and 65 genes.

271. omega-3 desaturase (18:3(9Z,12Z,15Z)/16:3(4Z,7Z,10Z)) (DGDG) (DGDGW3DS1839Z12Z15Z1634Z7Z10Z)
   Digalactosyldiacylglycerol (1-(9Z,12Z)-octadecadienoyl,2-(4Z,7Z,10Z)-hexadecatrienoyl, 18:2(9Z,12Z)/16:3(4Z,7Z,10Z)) + Oxidized ferredoxin + 4 NADPH + O2 => Digalactosyldiacylglycerol (1-(9Z,12Z,15Z)-octadecatrienoyl,2-(4Z,7Z,10Z)-hexadecatrienoyl, 18:3(9Z,12Z,15Z)/16:3(4Z,7Z,10Z)) + Reduced ferredoxin + 2 H2O + 4 NADP+  (chloroplast)
   Genes: (Cre01.g038600.t1.2 and Cre16.g658400.t1.2) or (Cre01.g038600.t1.2 and Cre17.g700950.t1.2) or (Cre01.g038600.t1.2 and Cre03.g183850.t1.2) or (Cre01.g038600.t1.2 and Cre06.g306350.t1.2) or (Cre01.g038600.t1.2 and Cre07.g334800.t1.2) or (Cre01.g038600.t1.2 and Cre07.g334800.t2.1)

272. digalatcosyldiacylglycerol 16-carbon delta4-desaturase (18:3(9Z,12Z,15Z)/16:4(4Z,7Z,10Z,13Z)) (DGDGD4DS1839Z12Z15Z1644Z7Z10Z13Z)
   Digalactosyldiacylglycerol (1-(9Z,12Z,15Z)-octadecatrienoyl,2-(4Z,7Z,10Z)-hexadecatrienoyl, 18:3(9Z,12Z,15Z)/16:3(4Z,7Z,10Z)) + Oxidized ferredoxin + 4 NADPH + O2 => Digalactosyldiacylglycerol (1-(9Z,12Z,15Z)-octadecatrienoyl,2-(4Z,7Z,10Z,13Z)-hexadecatetraenoyl, 18:3(9Z,12Z,15Z)/16:4(4Z,7Z,10Z,13Z)) + Reduced ferredoxin + 2 H2O + 4 NADP+  (chloroplast)
   Genes: Cre16.g658400.t1.2 or Cre17.g700950.t1.2 or Cre03.g183850.t1.2 or Cre06.g306350.t1.2 or Cre07.g334800.t1.2 or Cre07.g334800.t2.1

273. digalactosyl-diacylglycerol galactohydrolase (18:3(9Z,12Z,15Z)/16:4(4Z,7Z,10Z,13Z)) (DGDGGH1839Z12Z15Z1644Z7Z10Z13Z)
   Digalactosyldiacylglycerol (1-(9Z,12Z,15Z)-octadecatrienoyl,2-(4Z,7Z,10Z,13Z)-hexadecatetraenoyl, 18:3(9Z,12Z,15Z)/16:4(4Z,7Z,10Z,13Z)) + H2O => D-Galactose + Monogalactosyldiacylglycerol (1-(9Z,12Z,15Z)-octadecatrienoyl,2-(4Z,7Z,10Z,13Z)-hexadecatetraenoyl, 18:3(9Z,12Z,15Z)/16:4(4Z,7Z,10Z,13Z))  (chloroplast)
   Genes: Cre01.g026250.t1.2

274. digalactosyl-diacylglycerol galactohydrolase (18:3(9Z,12Z,15Z)/16:3(4Z,7Z,10Z)) (DGDGGH1839Z12Z15Z1634Z7Z10Z)
   Digalactosyldiacylglycerol (1-(9Z,12Z,15Z)-octadecatrienoyl,2-(4Z,7Z,10Z)-hexadecatrienoyl, 18:3(9Z,12Z,15Z)/16:3(4Z,7Z,10Z)) + H2O => D-Galactose + Monogalactosyldiacylglycerol (1-(9Z,12Z,15Z)-octadecatrienoyl,2-(4Z,7Z,10Z)-hexadecatrienoyl, 18:3(9Z,12Z,15Z)/16:3(4Z,7Z,10Z))  (chloroplast)
   Genes: Cre01.g026250.t1.2

275. digalactosyl-diacylglycerol galactohydrolase (18:1(9Z)/16:2(7Z,10Z)) (DGDGGH1819Z1627Z10Z)
   Digalactosyldiacylglycerol (1-(9Z)-octadecenoyl,2-(7Z,10Z)-hexadecadienoyl, 18:1(9Z)/16:2(7Z,10Z)) + H2O => D-Galactose + Monogalactosyldiacylglycerol (1-(9Z)-octadecenoyl,2-(7Z,10Z)-hexadecadienoyl, 18:1(9Z)/16:2(7Z,10Z))  (chloroplast)
   Genes: Cre01.g026250.t1.2

276. omega-3 desaturase (18:1(9Z)/16:3(7Z,10Z,13Z)) (DGDG) (DGDGW3DS1819Z1637Z10Z13Z)
   Digalactosyldiacylglycerol (1-(9Z)-octadecenoyl,2-(7Z,10Z)-hexadecadienoyl, 18:1(9Z)/16:2(7Z,10Z)) + Oxidized ferredoxin + 4 NADPH + O2 => Digalactosyldiacylglycerol (1-(9Z)-octadecenoyl,2-(7Z,10Z,13Z)-hexadecatrienoyl, 18:1(9Z)/16:3(7Z,10Z,13Z)) + Reduced ferredoxin + 2 H2O + 4 NADP+  (chloroplast)
   Genes: (Cre01.g038600.t1.2 and Cre16.g658400.t1.2) or (Cre01.g038600.t1.2 and Cre17.g700950.t1.2) or (Cre01.g038600.t1.2 and Cre03.g183850.t1.2) or (Cre01.g038600.t1.2 and Cre06.g306350.t1.2) or (Cre01.g038600.t1.2 and Cre07.g334800.t1.2) or (Cre01.g038600.t1.2 and Cre07.g334800.t2.1)

277. digalactosyl-diacylglycerol galactohydrolase (18:1(9Z)/16:3(7Z,10Z,13Z)) (DGDGGH1819Z1637Z10Z13Z)
   Digalactosyldiacylglycerol (1-(9Z)-octadecenoyl,2-(7Z,10Z,13Z)-hexadecatrienoyl, 18:1(9Z)/16:3(7Z,10Z,13Z)) + H2O => D-Galactose + Monogalactosyldiacylglycerol (1-(9Z)-octadecenoyl,2-(7Z,10Z,13Z)-hexadecatrienoyl, 18:1(9Z)/16:3(7Z,10Z,13Z))  (chloroplast)
   Genes: Cre01.g026250.t1.2

278. omega-6 desaturase (18:2(9Z,12Z)/16:3(7Z,10Z,13Z)) (DGDG) (DGDGW6DS1829Z12Z1637Z10Z13Z)
   Digalactosyldiacylglycerol (1-(9Z)-octadecenoyl,2-(7Z,10Z,13Z)-hexadecatrienoyl, 18:1(9Z)/16:3(7Z,10Z,13Z)) + Oxidized ferredoxin + 4 NADPH + O2 => Digalactosyldiacylglycerol (1-(9Z,12Z)-octadecadienoyl,2-(7Z,10Z,13Z)-hexadecatrienoyl, 18:2(9Z,12Z)/16:3(7Z,10Z,13Z)) + Reduced ferredoxin + 2 H2O + 4 NADP+  (chloroplast)
   Genes: (Cre13.g590500.t1.1 and Cre16.g658400.t1.2) or (Cre06.g288650.t1.2 and Cre16.g658400.t1.2) or (Cre13.g590500.t1.1 and Cre17.g700950.t1.2) or (Cre06.g288650.t1.2 and Cre17.g700950.t1.2) or (Cre13.g590500.t1.1 and Cre03.g183850.t1.2) or (Cre06.g288650.t1.2 and Cre03.g183850.t1.2) or (Cre13.g590500.t1.1 and Cre06.g306350.t1.2) or (Cre06.g288650.t1.2 and Cre06.g306350.t1.2) or (Cre13.g590500.t1.1 and Cre07.g334800.t1.2) or (Cre06.g288650.t1.2 and Cre07.g334800.t1.2) or (Cre13.g590500.t1.1 and Cre07.g334800.t2.1) or (Cre06.g288650.t1.2 and Cre07.g334800.t2.1)

279. digalactosyl-diacylglycerol galactohydrolase (18:2(9Z,12Z)/16:3(7Z,10Z,13Z)) (DGDGGH1829Z12Z1637Z10Z13Z)
   Digalactosyldiacylglycerol (1-(9Z,12Z)-octadecadienoyl,2-(7Z,10Z,13Z)-hexadecatrienoyl, 18:2(9Z,12Z)/16:3(7Z,10Z,13Z)) + H2O => D-Galactose + Monogalactosyldiacylglycerol (1-(9Z,12Z)-octadecadienoyl,2-(7Z,10Z,13Z)-hexadecatrienoyl, 18:2(9Z,12Z)/16:3(7Z,10Z,13Z))  (chloroplast)
   Genes: Cre01.g026250.t1.2

280. omega-3 desaturase (18:3(9Z,12Z,15Z)/16:3(7Z,10Z,13Z)) (DGDG) (DGDGW3DS1839Z12Z15Z1637Z10Z13Z1)
   Digalactosyldiacylglycerol (1-(9Z,12Z)-octadecadienoyl,2-(7Z,10Z,13Z)-hexadecatrienoyl, 18:2(9Z,12Z)/16:3(7Z,10Z,13Z)) + Oxidized ferredoxin + 4 NADPH + O2 => Digalactosyldiacylglycerol (1-(9Z,12Z,15Z)-octadecatrienoyl,2-(7Z,10Z,13Z)-hexadecatrienoyl, 18:3(9Z,12Z,15Z)/16:3(7Z,10Z,13Z)) + Reduced ferredoxin + 2 H2O + 4 NADP+  (chloroplast)
   Genes: (Cre01.g038600.t1.2 and Cre16.g658400.t1.2) or (Cre01.g038600.t1.2 and Cre17.g700950.t1.2) or (Cre01.g038600.t1.2 and Cre03.g183850.t1.2) or (Cre01.g038600.t1.2 and Cre06.g306350.t1.2) or (Cre01.g038600.t1.2 and Cre07.g334800.t1.2) or (Cre01.g038600.t1.2 and Cre07.g334800.t2.1)

281. digalactosyl-diacylglycerol galactohydrolase (18:3(9Z,12Z,15Z)/16:3(7Z,10Z,13Z)) (DGDGGH1839Z12Z15Z1637Z10Z13Z)
   Digalactosyldiacylglycerol (1-(9Z,12Z,15Z)-octadecatrienoyl,2-(7Z,10Z,13Z)-hexadecatrienoyl, 18:3(9Z,12Z,15Z)/16:3(7Z,10Z,13Z)) + H2O => D-Galactose + Monogalactosyldiacylglycerol (1-(9Z,12Z,15Z)-octadecatrienoyl,2-(7Z,10Z,13Z)-hexadecatrienoyl, 18:3(9Z,12Z,15Z)/16:3(7Z,10Z,13Z))  (chloroplast)
   Genes: Cre01.g026250.t1.2

282. omega-3 desaturase (18:3(9Z,12Z,15Z)/16:4(4Z,7Z,10Z,13Z)) (DGDG) (DGDGW3DS1839Z12Z15Z1644Z7Z10Z13Z)
   Digalactosyldiacylglycerol (1-(9Z,12Z,15Z)-octadecatrienoyl,2-(7Z,10Z,13Z)-hexadecatrienoyl, 18:3(9Z,12Z,15Z)/16:3(7Z,10Z,13Z)) + Oxidized ferredoxin + 4 NADPH + O2 => Digalactosyldiacylglycerol (1-(9Z,12Z,15Z)-octadecatrienoyl,2-(4Z,7Z,10Z,13Z)-hexadecatetraenoyl, 18:3(9Z,12Z,15Z)/16:4(4Z,7Z,10Z,13Z)) + Reduced ferredoxin + 2 H2O + 4 NADP+  (chloroplast)
   Genes: (Cre01.g038600.t1.2 and Cre16.g658400.t1.2) or (Cre01.g038600.t1.2 and Cre17.g700950.t1.2) or (Cre01.g038600.t1.2 and Cre03.g183850.t1.2) or (Cre01.g038600.t1.2 and Cre06.g306350.t1.2) or (Cre01.g038600.t1.2 and Cre07.g334800.t1.2) or (Cre01.g038600.t1.2 and Cre07.g334800.t2.1)

283. omega-6 desaturase (18:2(9Z,12Z)/16:2(7Z,10Z)) (DGDG) (DGDGW6DS1829Z12Z1627Z10Z1)
   Digalactosyldiacylglycerol (1-(9Z)-octadecenoyl,2-(7Z,10Z)-hexadecadienoyl, 18:1(9Z)/16:2(7Z,10Z)) + Oxidized ferredoxin + 4 NADPH + O2 => Digalactosyldiacylglycerol (1-(9Z,12Z)-octadecadienoyl,2-(7Z,10Z)-hexadecadienoyl, 18:2(9Z,12Z)/16:2(7Z,10Z)) + Reduced ferredoxin + 2 H2O + 4 NADP+  (chloroplast)
   Genes: (Cre13.g590500.t1.1 and Cre16.g658400.t1.2) or (Cre06.g288650.t1.2 and Cre16.g658400.t1.2) or (Cre13.g590500.t1.1 and Cre17.g700950.t1.2) or (Cre06.g288650.t1.2 and Cre17.g700950.t1.2) or (Cre13.g590500.t1.1 and Cre03.g183850.t1.2) or (Cre06.g288650.t1.2 and Cre03.g183850.t1.2) or (Cre13.g590500.t1.1 and Cre06.g306350.t1.2) or (Cre06.g288650.t1.2 and Cre06.g306350.t1.2) or (Cre13.g590500.t1.1 and Cre07.g334800.t1.2) or (Cre06.g288650.t1.2 and Cre07.g334800.t1.2) or (Cre13.g590500.t1.1 and Cre07.g334800.t2.1) or (Cre06.g288650.t1.2 and Cre07.g334800.t2.1)

284. digalatcosyldiacylglycerol 16-carbon delta4-desaturase (18:2(9Z,12Z)/16:3(4Z,7Z,10Z)) (DGDGD4DS1829Z12Z1634Z7Z10Z)
   Digalactosyldiacylglycerol (1-(9Z,12Z)-octadecadienoyl,2-(7Z,10Z)-hexadecadienoyl, 18:2(9Z,12Z)/16:2(7Z,10Z)) + Oxidized ferredoxin + 4 NADPH + O2 => Digalactosyldiacylglycerol (1-(9Z,12Z)-octadecadienoyl,2-(4Z,7Z,10Z)-hexadecatrienoyl, 18:2(9Z,12Z)/16:3(4Z,7Z,10Z)) + Reduced ferredoxin + 2 H2O + 4 NADP+  (chloroplast)
   Genes: Cre16.g658400.t1.2 or Cre17.g700950.t1.2 or Cre03.g183850.t1.2 or Cre06.g306350.t1.2 or Cre07.g334800.t1.2 or Cre07.g334800.t2.1

285. digalactosyl-diacylglycerol galactohydrolase (18:2(9Z,12Z)/16:2(7Z,10)) (DGDGGH1829Z12Z1627Z10Z)
   Digalactosyldiacylglycerol (1-(9Z,12Z)-octadecadienoyl,2-(7Z,10Z)-hexadecadienoyl, 18:2(9Z,12Z)/16:2(7Z,10Z)) + H2O => D-Galactose + Monogalactosyldiacylglycerol (1-(9Z,12Z)-octadecadienoyl,2-(7Z,10Z)-hexadecadienoyl, 18:2(9Z,12Z)/16:2(7Z,10Z))  (chloroplast)
   Genes: Cre01.g026250.t1.2

286. omega-3 desaturase (18:2(9Z,12Z)/16:3(7Z,10Z,13Z)) (DGDG) (DGDGW3DS1829Z12Z1637Z10Z13Z)
   Digalactosyldiacylglycerol (1-(9Z,12Z)-octadecadienoyl,2-(7Z,10Z)-hexadecadienoyl, 18:2(9Z,12Z)/16:2(7Z,10Z)) + Oxidized ferredoxin + 4 NADPH + O2 => Digalactosyldiacylglycerol (1-(9Z,12Z)-octadecadienoyl,2-(7Z,10Z,13Z)-hexadecatrienoyl, 18:2(9Z,12Z)/16:3(7Z,10Z,13Z)) + Reduced ferredoxin + 2 H2O + 4 NADP+  (chloroplast)
   Genes: (Cre01.g038600.t1.2 and Cre16.g658400.t1.2) or (Cre01.g038600.t1.2 and Cre17.g700950.t1.2) or (Cre01.g038600.t1.2 and Cre03.g183850.t1.2) or (Cre01.g038600.t1.2 and Cre06.g306350.t1.2) or (Cre01.g038600.t1.2 and Cre07.g334800.t1.2) or (Cre01.g038600.t1.2 and Cre07.g334800.t2.1)

287. omega-3 desaturase (18:3(9Z,12Z,15Z)/16:2(7Z,10Z)) (DGDG) (DGDGW3DS1839Z12Z15Z1627Z10Z)
   Digalactosyldiacylglycerol (1-(9Z,12Z)-octadecadienoyl,2-(7Z,10Z)-hexadecadienoyl, 18:2(9Z,12Z)/16:2(7Z,10Z)) + Oxidized ferredoxin + 4 NADPH + O2 => Digalactosyldiacylglycerol (1-(9Z,12Z,15Z)-octadecatrienoyl,2-(7Z,10Z)-hexadecadienoyl, 18:3(9Z,12Z,15Z)/16:2(7Z,10Z)) + Reduced ferredoxin + 2 H2O + 4 NADP+  (chloroplast)
   Genes: (Cre01.g038600.t1.2 and Cre16.g658400.t1.2) or (Cre01.g038600.t1.2 and Cre17.g700950.t1.2) or (Cre01.g038600.t1.2 and Cre03.g183850.t1.2) or (Cre01.g038600.t1.2 and Cre06.g306350.t1.2) or (Cre01.g038600.t1.2 and Cre07.g334800.t1.2) or (Cre01.g038600.t1.2 and Cre07.g334800.t2.1)

288. digalatcosyldiacylglycerol 16-carbon delta4-desaturase (18:3(9Z,12Z,15Z)/16:3(4Z,7Z,10Z)) (DGDGD4DS1839Z12Z15Z1634Z7Z10Z)
   Digalactosyldiacylglycerol (1-(9Z,12Z,15Z)-octadecatrienoyl,2-(7Z,10Z)-hexadecadienoyl, 18:3(9Z,12Z,15Z)/16:2(7Z,10Z)) + Oxidized ferredoxin + 4 NADPH + O2 => Digalactosyldiacylglycerol (1-(9Z,12Z,15Z)-octadecatrienoyl,2-(4Z,7Z,10Z)-hexadecatrienoyl, 18:3(9Z,12Z,15Z)/16:3(4Z,7Z,10Z)) + Reduced ferredoxin + 2 H2O + 4 NADP+  (chloroplast)
   Genes: Cre16.g658400.t1.2 or Cre17.g700950.t1.2 or Cre03.g183850.t1.2 or Cre06.g306350.t1.2 or Cre07.g334800.t1.2 or Cre07.g334800.t2.1

289. digalactosyl-diacylglycerol galactohydrolase (18:3(9Z,12Z,15Z)/16:2(7Z,10)) (DGDGGH1839Z12Z15Z1627Z10Z)
   Digalactosyldiacylglycerol (1-(9Z,12Z,15Z)-octadecatrienoyl,2-(7Z,10Z)-hexadecadienoyl, 18:3(9Z,12Z,15Z)/16:2(7Z,10Z)) + H2O => D-Galactose + Monogalactosyldiacylglycerol (1-(9Z,12Z,15Z)-octadecatrienoyl,2-(7Z,10Z)-hexadecadienoyl, 18:3(9Z,12Z,15Z)/16:2(7Z,10Z))  (chloroplast)
   Genes: Cre01.g026250.t1.2

290. omega-3 desaturase (18:3(9Z,12Z,15Z)/16:3(7Z,10Z,13Z)) (DGDG) (DGDGW3DS1839Z12Z15Z1637Z10Z13Z2)
   Digalactosyldiacylglycerol (1-(9Z,12Z,15Z)-octadecatrienoyl,2-(7Z,10Z)-hexadecadienoyl, 18:3(9Z,12Z,15Z)/16:2(7Z,10Z)) + Oxidized ferredoxin + 4 NADPH + O2 => Digalactosyldiacylglycerol (1-(9Z,12Z,15Z)-octadecatrienoyl,2-(7Z,10Z,13Z)-hexadecatrienoyl, 18:3(9Z,12Z,15Z)/16:3(7Z,10Z,13Z)) + Reduced ferredoxin + 2 H2O + 4 NADP+  (chloroplast)
   Genes: (Cre01.g038600.t1.2 and Cre16.g658400.t1.2) or (Cre01.g038600.t1.2 and Cre17.g700950.t1.2) or (Cre01.g038600.t1.2 and Cre03.g183850.t1.2) or (Cre01.g038600.t1.2 and Cre06.g306350.t1.2) or (Cre01.g038600.t1.2 and Cre07.g334800.t1.2) or (Cre01.g038600.t1.2 and Cre07.g334800.t2.1)

291. omega-6 desaturase (18:2(9Z,12Z)/16:1(7Z)) (DGDG) (DGDGW6DS1829Z12Z1617Z)
   Digalactosyldiacylglycerol (1-(9Z)-octadecenoyl,2-(7Z)-hexadecenoyl, 18:1(9Z)/16:1(7Z)) + Oxidized ferredoxin + 4 NADPH + O2 => Digalactosyldiacylglycerol (1-(9Z,12Z)-octadecadienoyl,2-(7Z)-hexadecenoyl, 18:2(9Z,12Z)/16:1(7Z)) + Reduced ferredoxin + 2 H2O + 4 NADP+  (chloroplast)
   Genes: (Cre13.g590500.t1.1 and Cre16.g658400.t1.2) or (Cre06.g288650.t1.2 and Cre16.g658400.t1.2) or (Cre13.g590500.t1.1 and Cre17.g700950.t1.2) or (Cre06.g288650.t1.2 and Cre17.g700950.t1.2) or (Cre13.g590500.t1.1 and Cre03.g183850.t1.2) or (Cre06.g288650.t1.2 and Cre03.g183850.t1.2) or (Cre13.g590500.t1.1 and Cre06.g306350.t1.2) or (Cre06.g288650.t1.2 and Cre06.g306350.t1.2) or (Cre13.g590500.t1.1 and Cre07.g334800.t1.2) or (Cre06.g288650.t1.2 and Cre07.g334800.t1.2) or (Cre13.g590500.t1.1 and Cre07.g334800.t2.1) or (Cre06.g288650.t1.2 and Cre07.g334800.t2.1)

292. digalactosyl-diacylglycerol galactohydrolase (18:2(9Z,12Z)/16:1(7Z)) (DGDGGH1829Z12Z1617Z)
   Digalactosyldiacylglycerol (1-(9Z,12Z)-octadecadienoyl,2-(7Z)-hexadecenoyl, 18:2(9Z,12Z)/16:1(7Z)) + H2O => D-Galactose + Monogalactosyldiacylglycerol (1-(9Z,12Z)-octadecadienoyl,2-(7Z)-hexadecenoyl, 18:2(9Z,12Z)/16:1(7Z))  (chloroplast)
   Genes: Cre01.g026250.t1.2

293. omega-6 desaturase (18:2(9Z,12Z)/16:2(7Z,10Z)) (DGDG) (DGDGW6DS1829Z12Z1627Z10Z2)
   Digalactosyldiacylglycerol (1-(9Z,12Z)-octadecadienoyl,2-(7Z)-hexadecenoyl, 18:2(9Z,12Z)/16:1(7Z)) + Oxidized ferredoxin + 4 NADPH + O2 => Digalactosyldiacylglycerol (1-(9Z,12Z)-octadecadienoyl,2-(7Z,10Z)-hexadecadienoyl, 18:2(9Z,12Z)/16:2(7Z,10Z)) + Reduced ferredoxin + 2 H2O + 4 NADP+  (chloroplast)
   Genes: (Cre13.g590500.t1.1 and Cre16.g658400.t1.2) or (Cre06.g288650.t1.2 and Cre16.g658400.t1.2) or (Cre13.g590500.t1.1 and Cre17.g700950.t1.2) or (Cre06.g288650.t1.2 and Cre17.g700950.t1.2) or (Cre13.g590500.t1.1 and Cre03.g183850.t1.2) or (Cre06.g288650.t1.2 and Cre03.g183850.t1.2) or (Cre13.g590500.t1.1 and Cre06.g306350.t1.2) or (Cre06.g288650.t1.2 and Cre06.g306350.t1.2) or (Cre13.g590500.t1.1 and Cre07.g334800.t1.2) or (Cre06.g288650.t1.2 and Cre07.g334800.t1.2) or (Cre13.g590500.t1.1 and Cre07.g334800.t2.1) or (Cre06.g288650.t1.2 and Cre07.g334800.t2.1)

294. digalactosyl-diacylglycerol galactohydrolase (18:1(9Z)/16:0) (DGDGGH1819Z160)
   Digalactosyldiacylglycerol (1-(9Z)-octadecenoyl,2-hexadecanoyl, 18:1(9Z)/16:0) + H2O => D-Galactose + Monogalactosyldiacylglycerol (1-(9Z)-octadecenoyl,2-hexadecanoyl, 18:1(9Z)/16:0)  (chloroplast)
   Genes: Cre01.g026250.t1.2

295. monogalatcosyldiacylglycerol palmitate delta7-desaturase (18:1(9Z)/16:1(7Z)) (MGDGD7DS1819Z1617Z)
   Oxidized ferredoxin + Monogalactosyldiacylglycerol (1-(9Z)-octadecenoyl,2-hexadecanoyl, 18:1(9Z)/16:0) + 4 NADPH + O2 => Reduced ferredoxin + 2 H2O + Monogalactosyldiacylglycerol (1-(9Z)-octadecenoyl,2-(7Z)-hexadecenoyl, 18:1(9Z)/16:1(7Z)) + 4 NADP+  (chloroplast)
   Genes: (Cre13.g590500.t1.1 and Cre16.g658400.t1.2) or (Cre09.g397250.t1.2 and Cre16.g658400.t1.2) or (Cre13.g590500.t1.1 and Cre17.g700950.t1.2) or (Cre09.g397250.t1.2 and Cre17.g700950.t1.2) or (Cre13.g590500.t1.1 and Cre03.g183850.t1.2) or (Cre09.g397250.t1.2 and Cre03.g183850.t1.2) or (Cre13.g590500.t1.1 and Cre06.g306350.t1.2) or (Cre09.g397250.t1.2 and Cre06.g306350.t1.2) or (Cre13.g590500.t1.1 and Cre07.g334800.t1.2) or (Cre09.g397250.t1.2 and Cre07.g334800.t1.2) or (Cre13.g590500.t1.1 and Cre07.g334800.t2.1) or (Cre09.g397250.t1.2 and Cre07.g334800.t2.1)

296. omega-6 desaturase (18:2(9Z,12Z)/16:0) (MGDG) (MGDGW6DS1829Z12Z160)
   Oxidized ferredoxin + Monogalactosyldiacylglycerol (1-(9Z)-octadecenoyl,2-hexadecanoyl, 18:1(9Z)/16:0) + 4 NADPH + O2 => Reduced ferredoxin + 2 H2O + Monogalactosyldiacylglycerol (1-(9Z,12Z)-octadecadienoyl,2-hexadecanoyl, 18:2(9Z,12Z)/16:0) + 4 NADP+  (chloroplast)
   Genes: (Cre13.g590500.t1.1 and Cre16.g658400.t1.2) or (Cre13.g590500.t1.1 and Cre17.g700950.t1.2) or (Cre13.g590500.t1.1 and Cre03.g183850.t1.2) or (Cre13.g590500.t1.1 and Cre06.g306350.t1.2) or (Cre13.g590500.t1.1 and Cre07.g334800.t1.2) or (Cre13.g590500.t1.1 and Cre07.g334800.t2.1)

297. monogalatcosyldiacylglycerol palmitate delta7-desaturase (18:2(9Z,12Z)/16:1(7Z)) (MGDGD7DS1829Z12Z1617Z)
   Oxidized ferredoxin + Monogalactosyldiacylglycerol (1-(9Z,12Z)-octadecadienoyl,2-hexadecanoyl, 18:2(9Z,12Z)/16:0) + 4 NADPH + O2 => Reduced ferredoxin + 2 H2O + Monogalactosyldiacylglycerol (1-(9Z,12Z)-octadecadienoyl,2-(7Z)-hexadecenoyl, 18:2(9Z,12Z)/16:1(7Z)) + 4 NADP+  (chloroplast)
   Genes: (Cre13.g590500.t1.1 and Cre16.g658400.t1.2) or (Cre09.g397250.t1.2 and Cre16.g658400.t1.2) or (Cre13.g590500.t1.1 and Cre17.g700950.t1.2) or (Cre09.g397250.t1.2 and Cre17.g700950.t1.2) or (Cre13.g590500.t1.1 and Cre03.g183850.t1.2) or (Cre09.g397250.t1.2 and Cre03.g183850.t1.2) or (Cre13.g590500.t1.1 and Cre06.g306350.t1.2) or (Cre09.g397250.t1.2 and Cre06.g306350.t1.2) or (Cre13.g590500.t1.1 and Cre07.g334800.t1.2) or (Cre09.g397250.t1.2 and Cre07.g334800.t1.2) or (Cre13.g590500.t1.1 and Cre07.g334800.t2.1) or (Cre09.g397250.t1.2 and Cre07.g334800.t2.1)

298. omega-3 desaturase (18:3(9Z,12Z,15Z)/16:0) (MGDG) (MGDGW3DS1839Z12Z15Z160)
   Oxidized ferredoxin + Monogalactosyldiacylglycerol (1-(9Z,12Z)-octadecadienoyl,2-hexadecanoyl, 18:2(9Z,12Z)/16:0) + 4 NADPH + O2 => Reduced ferredoxin + 2 H2O + Monogalactosyldiacylglycerol (1-(9Z,12Z,15Z)-octadecatrienoyl,2-hexadecanoyl, 18:3(9Z,12Z,15Z)/16:0) + 4 NADP+  (chloroplast)
   Genes: (Cre01.g038600.t1.2 and Cre16.g658400.t1.2) or (Cre01.g038600.t1.2 and Cre17.g700950.t1.2) or (Cre01.g038600.t1.2 and Cre03.g183850.t1.2) or (Cre01.g038600.t1.2 and Cre06.g306350.t1.2) or (Cre01.g038600.t1.2 and Cre07.g334800.t1.2) or (Cre01.g038600.t1.2 and Cre07.g334800.t2.1)

299. omega-6 desaturase (18:2(9Z,12Z)/16:0) (DGDG) (DGDGW6DS1829Z12Z160)
   Digalactosyldiacylglycerol (1-(9Z)-octadecenoyl,2-hexadecanoyl, 18:1(9Z)/16:0) + Oxidized ferredoxin + 4 NADPH + O2 => Digalactosyldiacylglycerol (1-(9Z,12Z)-octadecadienoyl,2-hexadecanoyl, 18:2(9Z,12Z)/16:0) + Reduced ferredoxin + 2 H2O + 4 NADP+  (chloroplast)
   Genes: (Cre13.g590500.t1.1 and Cre16.g658400.t1.2) or (Cre06.g288650.t1.2 and Cre16.g658400.t1.2) or (Cre13.g590500.t1.1 and Cre17.g700950.t1.2) or (Cre06.g288650.t1.2 and Cre17.g700950.t1.2) or (Cre13.g590500.t1.1 and Cre03.g183850.t1.2) or (Cre06.g288650.t1.2 and Cre03.g183850.t1.2) or (Cre13.g590500.t1.1 and Cre06.g306350.t1.2) or (Cre06.g288650.t1.2 and Cre06.g306350.t1.2) or (Cre13.g590500.t1.1 and Cre07.g334800.t1.2) or (Cre06.g288650.t1.2 and Cre07.g334800.t1.2) or (Cre13.g590500.t1.1 and Cre07.g334800.t2.1) or (Cre06.g288650.t1.2 and Cre07.g334800.t2.1)

300. digalatcosyldiacylglycerol palmitate delta7-desaturase (18:2(9Z,12Z)/16:1(7Z)) (DGDGD7DS1829Z12Z1617Z)
   Digalactosyldiacylglycerol (1-(9Z,12Z)-octadecadienoyl,2-hexadecanoyl, 18:2(9Z,12Z)/16:0) + Oxidized ferredoxin + 4 NADPH + O2 => Digalactosyldiacylglycerol (1-(9Z,12Z)-octadecadienoyl,2-(7Z)-hexadecenoyl, 18:2(9Z,12Z)/16:1(7Z)) + Reduced ferredoxin + 2 H2O + 4 NADP+  (chloroplast)
   Genes: (Cre13.g590500.t1.1 and Cre16.g658400.t1.2) or (Cre09.g397250.t1.2 and Cre16.g658400.t1.2) or (Cre06.g288650.t1.2 and Cre16.g658400.t1.2) or (Cre13.g590500.t1.1 and Cre17.g700950.t1.2) or (Cre09.g397250.t1.2 and Cre17.g700950.t1.2) or (Cre06.g288650.t1.2 and Cre17.g700950.t1.2) or (Cre13.g590500.t1.1 and Cre03.g183850.t1.2) or (Cre09.g397250.t1.2 and Cre03.g183850.t1.2) or (Cre06.g288650.t1.2 and Cre03.g183850.t1.2) or (Cre13.g590500.t1.1 and Cre06.g306350.t1.2) or (Cre09.g397250.t1.2 and Cre06.g306350.t1.2) or (Cre06.g288650.t1.2 and Cre06.g306350.t1.2) or (Cre13.g590500.t1.1 and Cre07.g334800.t1.2) or (Cre09.g397250.t1.2 and Cre07.g334800.t1.2) or (Cre06.g288650.t1.2 and Cre07.g334800.t1.2) or (Cre13.g590500.t1.1 and Cre07.g334800.t2.1) or (Cre09.g397250.t1.2 and Cre07.g334800.t2.1) or (Cre06.g288650.t1.2 and Cre07.g334800.t2.1)

301. digalactosyl-diacylglycerol galactohydrolase (18:2(9Z,12Z)/16:0) (DGDGGH1829Z12Z160)
   Digalactosyldiacylglycerol (1-(9Z,12Z)-octadecadienoyl,2-hexadecanoyl, 18:2(9Z,12Z)/16:0) + H2O => D-Galactose + Monogalactosyldiacylglycerol (1-(9Z,12Z)-octadecadienoyl,2-hexadecanoyl, 18:2(9Z,12Z)/16:0)  (chloroplast)
   Genes: Cre01.g026250.t1.2

302. omega-3 desaturase (18:3(9Z,12Z,15Z)/16:0) (DGDG) (DGDGW3DS1839Z12Z15Z160)
   Digalactosyldiacylglycerol (1-(9Z,12Z)-octadecadienoyl,2-hexadecanoyl, 18:2(9Z,12Z)/16:0) + Oxidized ferredoxin + 4 NADPH + O2 => Digalactosyldiacylglycerol (1-(9Z,12Z,15Z)-octadecatrienoyl,2-hexadecanoyl, 18:3(9Z,12Z,15Z)/16:0) + Reduced ferredoxin + 2 H2O + 4 NADP+  (chloroplast)
   Genes: (Cre01.g038600.t1.2 and Cre16.g658400.t1.2) or (Cre01.g038600.t1.2 and Cre17.g700950.t1.2) or (Cre01.g038600.t1.2 and Cre03.g183850.t1.2) or (Cre01.g038600.t1.2 and Cre06.g306350.t1.2) or (Cre01.g038600.t1.2 and Cre07.g334800.t1.2) or (Cre01.g038600.t1.2 and Cre07.g334800.t2.1)

303. digalactosyl-diacylglycerol galactohydrolase (18:3(9Z,12Z,15Z)/16:0) (DGDGGH1839Z12Z15Z160)
   Digalactosyldiacylglycerol (1-(9Z,12Z,15Z)-octadecatrienoyl,2-hexadecanoyl, 18:3(9Z,12Z,15Z)/16:0) + H2O => D-Galactose + Monogalactosyldiacylglycerol (1-(9Z,12Z,15Z)-octadecatrienoyl,2-hexadecanoyl, 18:3(9Z,12Z,15Z)/16:0)  (chloroplast)
   Genes: Cre01.g026250.t1.2

304. sulfolipid synthase (18:1(9Z)/16:0) (SQDGS1819Z160)
   1,2-Diacyl-sn-glycerol (1-(9Z)-octadecenoyl,2-hexadecanoyl, 18:1(9Z)/16:0) + UDP-6-sulfoquinovose => H+ + Sulfoquinovosyldiacylglycerol (1-(9Z)-octadecenoyl,2-hexadecanoyl, 18:1(9Z)/16:0) + UDP  (chloroplast)
   Genes: Cre01.g038550.t1.1

305. omega-6 desaturase (18:2(9Z,12Z)/16:0) (SQDG) (SQDGW6DS1829Z12Z160)
   Oxidized ferredoxin + 4 NADPH + O2 + Sulfoquinovosyldiacylglycerol (1-(9Z)-octadecenoyl,2-hexadecanoyl, 18:1(9Z)/16:0) => Reduced ferredoxin + 2 H2O + 4 NADP+ + Sulfoquinovosyldiacylglycerol (1-(9Z,12Z)-octadecadienoyl,2-hexadecanoyl, 18:2(9Z,12Z)/16:0)  (chloroplast)
   Genes: (Cre13.g590500.t1.1 and Cre16.g658400.t1.2) or (Cre13.g590500.t1.1 and Cre17.g700950.t1.2) or (Cre13.g590500.t1.1 and Cre03.g183850.t1.2) or (Cre13.g590500.t1.1 and Cre06.g306350.t1.2) or (Cre13.g590500.t1.1 and Cre07.g334800.t1.2) or (Cre13.g590500.t1.1 and Cre07.g334800.t2.1)

306. omega-3 desaturase (18:3(9Z,12Z,15Z)/16:0) (SQDG) (SQDGW3DS1839Z12Z15Z160)
   Oxidized ferredoxin + 4 NADPH + O2 + Sulfoquinovosyldiacylglycerol (1-(9Z,12Z)-octadecadienoyl,2-hexadecanoyl, 18:2(9Z,12Z)/16:0) => Reduced ferredoxin + 2 H2O + 4 NADP+ + Sulfoquinovosyldiacylglycerol (1-(9Z,12Z,15Z)-octadecatrienoyl,2-hexadecanoyl, 18:3(9Z,12Z,15Z)/16:0)  (chloroplast)
   Genes: (Cre01.g038600.t1.2 and Cre16.g658400.t1.2) or (Cre01.g038600.t1.2 and Cre17.g700950.t1.2) or (Cre01.g038600.t1.2 and Cre03.g183850.t1.2) or (Cre01.g038600.t1.2 and Cre06.g306350.t1.2) or (Cre01.g038600.t1.2 and Cre07.g334800.t1.2) or (Cre01.g038600.t1.2 and Cre07.g334800.t2.1)

307. 1-octadec-9-enoyl-sn-glycerol 3-phosphateO-acyltransferase ((9Z)-C16:1) (ACP substrate) (AGPAT1819Z1619Zh)
   1-octadec-9-enoyl-sn-glycerol 3-phosphate + cis-hexadec-9-enoyl-[acyl-carrier protein] ((9Z)-n-C16:1) => acyl carrier protein + 1-(9Z)-octadecenoyl,2-(9Z)-hexadecenoyl-sn-glycerol 3-phosphate  (chloroplast)
   Genes: Cre13.g577100.t1.2 and Cre09.g398289.t1.1

308. phosphatidate phosphatase (18:1(9Z)/16:1(9Z)) (PAPA1819Z1619Zh)
   H2O + 1-(9Z)-octadecenoyl,2-(9Z)-hexadecenoyl-sn-glycerol 3-phosphate => 1,2-Diacyl-sn-glycerol (1-(9Z)-octadecenoyl,2-(9Z)-hexadecenoyl, 18:1(9Z)/16:1(9Z)) + Phosphate  (chloroplast)
   Genes: Cre05.g230900.t1.1 or Cre05.g240000.t1.2 or Cre12.g506600.t1.2

309. diacylglycerol kinase (18:1(9Z)/16:1(9Z)) (DAGK1819Z1619Zh)
   1,2-Diacyl-sn-glycerol (1-(9Z)-octadecenoyl,2-(9Z)-hexadecenoyl, 18:1(9Z)/16:1(9Z)) + ATP => ADP + H+ + 1-(9Z)-octadecenoyl,2-(9Z)-hexadecenoyl-sn-glycerol 3-phosphate  (chloroplast)
   Genes: Cre07.g312400.t1.1 or Cre07.g325550.t1.1

310. monogalactosyldiacylglycerol synthase (18:1(9Z)/16:1(9Z)) (MGDGS1819Z1619Z)
   1,2-Diacyl-sn-glycerol (1-(9Z)-octadecenoyl,2-(9Z)-hexadecenoyl, 18:1(9Z)/16:1(9Z)) + UDP-galactose => H+ + Monogalactosyldiacylglycerol (1-(9Z)-octadecenoyl,2-(9Z)-hexadecenoyl, 18:1(9Z)/16:1(9Z)) + UDP  (chloroplast)
   Genes: Cre13.g585301.t1.1

311. digalactosyldiacylglycerol synthase (18:1(9Z)/16:1(9Z)) (DGDGS1819Z1619Z)
   Monogalactosyldiacylglycerol (1-(9Z)-octadecenoyl,2-(9Z)-hexadecenoyl, 18:1(9Z)/16:1(9Z)) + UDP-galactose => Digalactosyldiacylglycerol (1-(9Z)-octadecenoyl,2-(9Z)-hexadecenoyl, 18:1(9Z)/16:1(9Z)) + H+ + UDP  (chloroplast)
   Genes: Cre13.g583600.t1.2

312. digalactosyl-diacylglycerol galactohydrolase (18:1(9Z)/16:1(9Z)) (DGDGGH1819Z1619Z)
   Digalactosyldiacylglycerol (1-(9Z)-octadecenoyl,2-(9Z)-hexadecenoyl, 18:1(9Z)/16:1(9Z)) + H2O => D-Galactose + Monogalactosyldiacylglycerol (1-(9Z)-octadecenoyl,2-(9Z)-hexadecenoyl, 18:1(9Z)/16:1(9Z))  (chloroplast)
   Genes: Cre01.g026250.t1.2

313. omega-6 desaturase (18:2(9Z,12Z)/16:1(9Z)) (MGDG) (MGDGW6DS1829Z12Z1619Z)
   Oxidized ferredoxin + Monogalactosyldiacylglycerol (1-(9Z)-octadecenoyl,2-(9Z)-hexadecenoyl, 18:1(9Z)/16:1(9Z)) + 4 NADPH + O2 => Reduced ferredoxin + 2 H2O + Monogalactosyldiacylglycerol (1-(9Z,12Z)-octadecadienoyl,2-(9Z)-hexadecenoyl, 18:2(9Z,12Z)/16:1(9Z)) + 4 NADP+  (chloroplast)
   Genes: (Cre13.g590500.t1.1 and Cre16.g658400.t1.2) or (Cre13.g590500.t1.1 and Cre17.g700950.t1.2) or (Cre13.g590500.t1.1 and Cre03.g183850.t1.2) or (Cre13.g590500.t1.1 and Cre06.g306350.t1.2) or (Cre13.g590500.t1.1 and Cre07.g334800.t1.2) or (Cre13.g590500.t1.1 and Cre07.g334800.t2.1)

314. omega-6 desaturase (18:2(9Z,12Z)/16:1(9Z)) (DGDG) (DGDGW6DS1829Z12Z1619Z)
   Digalactosyldiacylglycerol (1-(9Z)-octadecenoyl,2-(9Z)-hexadecenoyl, 18:1(9Z)/16:1(9Z)) + Oxidized ferredoxin + 4 NADPH + O2 => Digalactosyldiacylglycerol (1-(9Z,12Z)-octadecadienoyl,2-(9Z)-hexadecenoyl, 18:2(9Z,12Z)/16:1(9Z)) + Reduced ferredoxin + 2 H2O + 4 NADP+  (chloroplast)
   Genes: (Cre13.g590500.t1.1 and Cre16.g658400.t1.2) or (Cre06.g288650.t1.2 and Cre16.g658400.t1.2) or (Cre13.g590500.t1.1 and Cre17.g700950.t1.2) or (Cre06.g288650.t1.2 and Cre17.g700950.t1.2) or (Cre13.g590500.t1.1 and Cre03.g183850.t1.2) or (Cre06.g288650.t1.2 and Cre03.g183850.t1.2) or (Cre13.g590500.t1.1 and Cre06.g306350.t1.2) or (Cre06.g288650.t1.2 and Cre06.g306350.t1.2) or (Cre13.g590500.t1.1 and Cre07.g334800.t1.2) or (Cre06.g288650.t1.2 and Cre07.g334800.t1.2) or (Cre13.g590500.t1.1 and Cre07.g334800.t2.1) or (Cre06.g288650.t1.2 and Cre07.g334800.t2.1)

315. digalactosyl-diacylglycerol galactohydrolase (18:2(9Z,12Z)/16:1(9Z)) (DGDGGH1829Z12Z1619Z)
   Digalactosyldiacylglycerol (1-(9Z,12Z)-octadecadienoyl,2-(9Z)-hexadecenoyl, 18:2(9Z,12Z)/16:1(9Z)) + H2O => D-Galactose + Monogalactosyldiacylglycerol (1-(9Z,12Z)-octadecadienoyl,2-(9Z)-hexadecenoyl, 18:2(9Z,12Z)/16:1(9Z))  (chloroplast)
   Genes: Cre01.g026250.t1.2

316. 1-octadec-9-enoyl-sn-glycerol 3-phosphateO-acyltransferase ((11Z)-C18:1) (ACP substrate) (AGPAT1819Z18111Zh)
   1-octadec-9-enoyl-sn-glycerol 3-phosphate + cis-octadec-11-enoyl-[acyl-carrier protein] ((11Z)-n-C18:1) => acyl carrier protein + 1-(9Z)-octadecenoyl,2-(11Z)-octadecenoyl-sn-glycerol 3-phosphate  (chloroplast)
   Genes: Cre13.g577100.t1.2 and Cre09.g398289.t1.1

317. phosphatidate phosphatase (18:1(9Z)/18:1(11Z)), chloroplast (PAPA1819Z18111Zh)
   H2O + 1-(9Z)-octadecenoyl,2-(11Z)-octadecenoyl-sn-glycerol 3-phosphate => 1,2-Diacyl-sn-glycerol (1-(9Z)-octadecenoyl,2-(11Z)-octadecenoyl, 18:1(9Z)/18:1(11Z)) + Phosphate  (chloroplast)
   Genes: Cre05.g230900.t1.1 or Cre05.g240000.t1.2 or Cre12.g506600.t1.2

318. diacylglycerol kinase (18:1(9Z)/18:1(11Z)), chloroplast (DAGK1819Z18111Zh)
   1,2-Diacyl-sn-glycerol (1-(9Z)-octadecenoyl,2-(11Z)-octadecenoyl, 18:1(9Z)/18:1(11Z)) + ATP => ADP + H+ + 1-(9Z)-octadecenoyl,2-(11Z)-octadecenoyl-sn-glycerol 3-phosphate  (chloroplast)
   Genes: Cre07.g312400.t1.1 or Cre07.g325550.t1.1

319. 1-octadec-9-enoyl-sn-glycerol 3-phosphateO-acyltransferase ((9Z)-C18:1) (ACP substrate) (AGPAT1819Z1819Zh)
   1-octadec-9-enoyl-sn-glycerol 3-phosphate + cis-octadec-9-enoyl-[acyl-carrier protein] ((9Z)-n-C18:1) => acyl carrier protein + 1,2-di-(9Z)-octadecenoyl-sn-glycerol 3-phosphate  (chloroplast)
   Genes: Cre13.g577100.t1.2 and Cre09.g398289.t1.1

320. phosphatidate phosphatase (18:1(9Z)/18:1(9Z)), chloroplast (PAPA1819Z1819Zh)
   H2O + 1,2-di-(9Z)-octadecenoyl-sn-glycerol 3-phosphate => 1,2-Diacyl-sn-glycerol (1,2-di-(9Z)-octadecenoyl, 18:1(9Z)/18:1(9Z)) + Phosphate  (chloroplast)
   Genes: Cre05.g230900.t1.1 or Cre05.g240000.t1.2 or Cre12.g506600.t1.2

321. diacylglycerol kinase (18:1(9Z)/18:1(9Z)), chloroplast (DAGK1819Z1819Zh)
   1,2-Diacyl-sn-glycerol (1,2-di-(9Z)-octadecenoyl, 18:1(9Z)/18:1(9Z)) + ATP => ADP + H+ + 1,2-di-(9Z)-octadecenoyl-sn-glycerol 3-phosphate  (chloroplast)
   Genes: Cre07.g312400.t1.1 or Cre07.g325550.t1.1

322. glycerol-3-phosphate acyltransferase ((11Z)-C18:1) (G3PAT181h), EC 2.3.1.15
   Glycerol 3-phosphate + cis-octadec-11-enoyl-[acyl-carrier protein] ((11Z)-n-C18:1) => 1-octadec-11-enoyl-sn-glycerol 3-phosphate + acyl carrier protein  (chloroplast)
   Genes: Cre13.g577100.t1.2 and Cre02.g143000.t1.2

323. 1-octadec-11-enoyl-sn-glycerol 3-phosphate O-acyltransferase (n-C16:0) (ACP substrate) (AGPAT18111Z160h)
   1-octadec-11-enoyl-sn-glycerol 3-phosphate + Palmitoyl-ACP (n-C16:0ACP) => acyl carrier protein + 1-(11Z)-octadecenoyl,2-hexadecanoyl-sn-glycerol 3-phosphate  (chloroplast)
   Genes: Cre13.g577100.t1.2 and Cre09.g398289.t1.1

324. phosphatidate phosphatase (18:1(11Z)/16:0) (PAPA18111Z160h)
   H2O + 1-(11Z)-octadecenoyl,2-hexadecanoyl-sn-glycerol 3-phosphate => 1,2-Diacyl-sn-glycerol (1-(11Z)-octadecenoyl,2-hexadecanoyl, 18:1(11Z)/16:0) + Phosphate  (chloroplast)
   Genes: Cre05.g230900.t1.1 or Cre05.g240000.t1.2 or Cre12.g506600.t1.2

325. diacylglycerol kinase (18:1(11Z)/16:0) (DAGK18111Z160h)
   1,2-Diacyl-sn-glycerol (1-(11Z)-octadecenoyl,2-hexadecanoyl, 18:1(11Z)/16:0) + ATP => ADP + H+ + 1-(11Z)-octadecenoyl,2-hexadecanoyl-sn-glycerol 3-phosphate  (chloroplast)
   Genes: Cre07.g312400.t1.1 or Cre07.g325550.t1.1

326. sulfolipid synthase (18:1(11Z)/16:0) (SQDGS18111Z160)
   1,2-Diacyl-sn-glycerol (1-(11Z)-octadecenoyl,2-hexadecanoyl, 18:1(11Z)/16:0) + UDP-6-sulfoquinovose => H+ + Sulfoquinovosyldiacylglycerol (1-(11Z)-octadecenoyl,2-hexadecanoyl, 18:1(11Z)/16:0) + UDP  (chloroplast)
   Genes: Cre01.g038550.t1.1

327. 1-octadec-11-enoyl-sn-glycerol 3-phosphate O-acyltransferase ((9Z)-C18:1) (ACP substrate) (AGPAT18111Z1819Zh)
   1-octadec-11-enoyl-sn-glycerol 3-phosphate + cis-octadec-9-enoyl-[acyl-carrier protein] ((9Z)-n-C18:1) => acyl carrier protein + 1-(11Z)-octadecenoyl,2-(9Z)-octadecenoyl-sn-glycerol 3-phosphate  (chloroplast)
   Genes: Cre13.g577100.t1.2 and Cre09.g398289.t1.1

328. phosphatidate phosphatase (18:1(11Z)/18:1(9Z)), chloroplast (PAPA18111Z1819Zh)
   H2O + 1-(11Z)-octadecenoyl,2-(9Z)-octadecenoyl-sn-glycerol 3-phosphate => 1,2-Diacyl-sn-glycerol (1-(11Z)-octadecenoyl,2-(9Z)-octadecenoyl, 18:1(11Z)/18:1(9Z)) + Phosphate  (chloroplast)
   Genes: Cre05.g230900.t1.1 or Cre05.g240000.t1.2 or Cre12.g506600.t1.2

329. diacylglycerol kinase (18:1(11Z)/18:1(9Z)), chloroplast (DAGK18111Z1819Zh)
   1,2-Diacyl-sn-glycerol (1-(11Z)-octadecenoyl,2-(9Z)-octadecenoyl, 18:1(11Z)/18:1(9Z)) + ATP => ADP + H+ + 1-(11Z)-octadecenoyl,2-(9Z)-octadecenoyl-sn-glycerol 3-phosphate  (chloroplast)
   Genes: Cre07.g312400.t1.1 or Cre07.g325550.t1.1

330. oleate desaturase (18:0/18:2(9Z,12Z)) (PEDS1801829Z12Z)
   2 NADH + O2 + phosphatidylethanolamine (18:0/18:1(9Z)) => 2 H2O + 2 NAD+ + phosphatidylethanolamine (18:0/18:2(9Z,12Z))  (cytosol)
   Genes: Cre13.g590500.t1.1 or Cre17.g711150.t1.2

331. delta5 desaturase (18:0/18:3(5Z,9Z,12Z)) (PED5DS1801835Z9Z12Z)
   2 NADH + O2 + phosphatidylethanolamine (18:0/18:2(9Z,12Z)) => 2 H2O + 2 NAD+ + phosphatidylethanolamine (18:0/18:3(5Z,9Z,12Z))  (cytosol)
   Genes: Cre10.g453600.t1.2 or Cre10.g453600.t2.1 or Cre13.g590500.t1.1 or Cre17.g711150.t1.2

332. linoleate desaturase (18:0/18:4(5Z,9Z,12Z,15Z)) (PEDS1801845Z9Z12Z15Z)
   2 NADH + O2 + phosphatidylethanolamine (18:0/18:3(5Z,9Z,12Z)) => 2 H2O + 2 NAD+ + phosphatidylethanolamine (18:0/18:4(5Z,9Z,12Z,15Z))  (cytosol)
   Genes: Cre01.g037600.t1.1 or Cre01.g037650.t1.2 or Cre01.g037700.t1.2 or Cre13.g590500.t1.1 or Cre17.g711150.t1.2

333. oleate desaturase (18:1(11Z)/18:2(9Z,12Z)) (PE) (PEDS18111Z1829Z12Z)
   2 NADH + O2 + phosphatidylethanolamine (18:1(11Z)/18:1(9Z)) => 2 H2O + 2 NAD+ + phosphatidylethanolamine (18:1(11Z)/18:2(9Z,12Z))  (cytosol)
   Genes: Cre13.g590500.t1.1 or Cre17.g711150.t1.2

334. delta5 desaturase (18:1(11Z)/18:3(5Z,9Z,12Z)) (PE) (PED5DS18111Z1835Z9Z12Z)
   2 NADH + O2 + phosphatidylethanolamine (18:1(11Z)/18:2(9Z,12Z)) => 2 H2O + 2 NAD+ + phosphatidylethanolamine (18:1(11Z)/18:3(5Z,9Z,12Z))  (cytosol)
   Genes: Cre10.g453600.t1.2 or Cre10.g453600.t2.1 or Cre13.g590500.t1.1 or Cre17.g711150.t1.2

335. linoleate desaturase (18:1(11Z)/18:4(5Z,9Z,12Z,15Z)) (PE) (PEDS18111Z1845Z9Z12Z15Z)
   2 NADH + O2 + phosphatidylethanolamine (18:1(11Z)/18:3(5Z,9Z,12Z)) => 2 H2O + 2 NAD+ + phosphatidylethanolamine (18:1(11Z)/18:4(5Z,9Z,12Z,15Z))  (cytosol)
   Genes: Cre01.g037600.t1.1 or Cre01.g037650.t1.2 or Cre01.g037700.t1.2 or Cre13.g590500.t1.1 or Cre17.g711150.t1.2

336. oleate desaturase (18:1(9Z)/18:2(9Z,12Z)) (PE) (PEDS1819Z1829Z12Z)
   2 NADH + O2 + phosphatidylethanolamine (18:1(9Z)/18:1(9Z)) => 2 H2O + 2 NAD+ + phosphatidylethanolamine (18:1(9Z)/18:2(9Z,12Z))  (cytosol)
   Genes: Cre13.g590500.t1.1 or Cre17.g711150.t1.2

337. delta5 desaturase (18:1(9Z)/18:3(5Z,9Z,12Z)) (PE) (PED5DS1819Z1835Z9Z12Z)
   2 NADH + O2 + phosphatidylethanolamine (18:1(9Z)/18:2(9Z,12Z)) => 2 H2O + 2 NAD+ + phosphatidylethanolamine (18:1(9Z)/18:3(5Z,9Z,12Z))  (cytosol)
   Genes: Cre10.g453600.t1.2 or Cre10.g453600.t2.1 or Cre13.g590500.t1.1 or Cre17.g711150.t1.2

338. linoleate desaturase (18:1(9Z)/18:4(5Z,9Z,12Z,15Z)) (PE) (PEDS1819Z1845Z9Z12Z15Z)
   2 NADH + O2 + phosphatidylethanolamine (18:1(9Z)/18:3(5Z,9Z,12Z)) => 2 H2O + 2 NAD+ + phosphatidylethanolamine (18:1(9Z)/18:4(5Z,9Z,12Z,15Z))  (cytosol)
   Genes: Cre01.g037600.t1.1 or Cre01.g037650.t1.2 or Cre01.g037700.t1.2 or Cre13.g590500.t1.1 or Cre17.g711150.t1.2

339. oleate desaturase (18:2(9Z,12Z)/18:3(5Z,9Z,12Z)) (PE) (PEDS1829Z12Z1835Z9Z12Z)
   2 NADH + O2 + phosphatidylethanolamine (18:1(9Z)/18:3(5Z,9Z,12Z)) => 2 H2O + 2 NAD+ + phosphatidylethanolamine (18:2(9Z,12Z)/18:3(5Z,9Z,12Z))  (cytosol)
   Genes: Cre13.g590500.t1.1 or Cre17.g711150.t1.2

340. sulfolipid 2'-O-acyltransferase (2'-18:3(5,9,12,15)/18:1(11Z)/16:0) (SQDGATCA18111Z160)
   coniferonyl-coa + Sulfoquinovosyldiacylglycerol (1-(11Z)-octadecenoyl,2-hexadecanoyl, 18:1(11Z)/16:0) => 2'-O-all-cis-5,9,12,15-octadecatetraenoyl-sulfoquinovosyldiacylglycerol (2'-18:4(5,9,12,15)/18:1(11Z)/16:0) + CoA  (cytosol)

341. sulfolipid 2'-O-acyltransferase (2'-18:4(5,9,12,15)/18:1(9Z)/16:0) (SQDGATCA1819Z160)
   coniferonyl-coa + Sulfoquinovosyldiacylglycerol (1-(9Z)-octadecenoyl,2-hexadecanoyl, 18:1(9Z)/16:0) => 2'-O-all-cis-5,9,12,15-octadecatetraenoyl-sulfoquinovosyldiacylglycerol (2'-18:4(5,9,12,15)/18:1(9Z)/16:0) + CoA  (cytosol)

342. oleate desaturase (2'-18:4(5Z,9Z,12Z,15Z)/18:2(9Z,12Z)/16:0) (ASQDCADS1829Z12Z160)
   2'-O-all-cis-5,9,12,15-octadecatetraenoyl-sulfoquinovosyldiacylglycerol (2'-18:4(5,9,12,15)/18:1(9Z)/16:0) + 2 NADH + O2 => 2'-O-all-cis-5,9,12,15-octadecatetraenoyl-sulfoquinovosyldiacylglycerol (2'-18:4(5,9,12,15)/18:2(9Z,12Z)/16:0) + 2 H2O + 2 NAD+  (cytosol)
   Genes: Cre13.g590500.t1.1 or Cre17.g711150.t1.2 or Cre06.g288650.t1.2

343. linoleate desaturase (2'-18:4(5Z,9Z,12Z,15Z)/18:3(9Z,12Z,15Z)/16:0) (ASQDCADS1839Z12Z15Z160)
   2'-O-all-cis-5,9,12,15-octadecatetraenoyl-sulfoquinovosyldiacylglycerol (2'-18:4(5,9,12,15)/18:2(9Z,12Z)/16:0) + 2 NADH + O2 => 2'-O-all-cis-5,9,12,15-octadecatetraenoyl-sulfoquinovosyldiacylglycerol (2'-18:4(5,9,12,15)/18:3(9Z,12Z,15Z)/16:0) + 2 H2O + 2 NAD+  (cytosol)
   Genes: Cre01.g037600.t1.1 or Cre01.g037650.t1.2 or Cre01.g037700.t1.2 or Cre13.g590500.t1.1 or Cre17.g711150.t1.2 or Cre06.g288650.t1.2

344. sulfolipid 2'-O-acyltransferase (2'-18:3(5,9,12)/18:1(11Z)/16:0) (SQDGATPA18111Z160)
   pinolenyl-coa + Sulfoquinovosyldiacylglycerol (1-(11Z)-octadecenoyl,2-hexadecanoyl, 18:1(11Z)/16:0) => 2'-O-all-cis-5,9,12-octadecatrienoyl-sulfoquinovosyldiacylglycerol (2'-18:3(5,9,12)/18:1(11Z)/16:0) + CoA  (cytosol)

345. sulfolipid 2'-O-acyltransferase (2'-18:3(5,9,12)/18:1(9Z)/16:0) (SQDGATPA1819Z160)
   pinolenyl-coa + Sulfoquinovosyldiacylglycerol (1-(9Z)-octadecenoyl,2-hexadecanoyl, 18:1(9Z)/16:0) => 2'-O-all-cis-5,9,12-octadecatrienoyl-sulfoquinovosyldiacylglycerol (2'-18:3(5,9,12)/18:1(9Z)/16:0) + CoA  (cytosol)

346. oleate desaturase (2'-18:3(5Z,9Z,12Z)/18:2(9Z,12Z)/16:0) (ASQDPADS1829Z12Z160)
   2'-O-all-cis-5,9,12-octadecatrienoyl-sulfoquinovosyldiacylglycerol (2'-18:3(5,9,12)/18:1(9Z)/16:0) + 2 NADH + O2 => 2'-O-all-cis-5,9,12-octadecatrienoyl-sulfoquinovosyldiacylglycerol (2'-18:3(5,9,12)/18:2(9Z,12Z)/16:0) + 2 H2O + 2 NAD+  (cytosol)
   Genes: Cre13.g590500.t1.1 or Cre17.g711150.t1.2 or Cre06.g288650.t1.2

347. linoleate desaturase (2'-18:3(5Z,9Z,12Z)/18:3(9Z,12Z,15Z)/16:0) (ASQDPADS1839Z12Z15Z160)
   2'-O-all-cis-5,9,12-octadecatrienoyl-sulfoquinovosyldiacylglycerol (2'-18:3(5,9,12)/18:2(9Z,12Z)/16:0) + 2 NADH + O2 => 2'-O-all-cis-5,9,12-octadecatrienoyl-sulfoquinovosyldiacylglycerol (2'-18:3(5,9,12)/18:3(9Z,12Z,15Z)/16:0) + 2 H2O + 2 NAD+  (cytosol)
   Genes: Cre01.g037600.t1.1 or Cre01.g037650.t1.2 or Cre01.g037700.t1.2 or Cre13.g590500.t1.1 or Cre17.g711150.t1.2 or Cre06.g288650.t1.2

348. UDP-sulfoquinovose synthase (UDPSQS), EC 3.13.1.1
   HSO3- + UDP-glucose => H2O + UDP-6-sulfoquinovose  (chloroplast)
   Genes: Cre16.g656400.t1.2